One subsystem of reduced_model_S38 (LewisLabUCSD/iCHO3K), a genome-scale metabolic model of an organism or community that the file does not name: 21 reactions and 29 genes.

- atp c10h12n5o13p3 + l-fucose -> proton + adp c10h12n5o10p2 + l-fucose 1-phosphate in the cytosol. Fucokinase (EC 2.7.1.52), encoded by Fcsk.
- proton + gtp c10h12n5o14p3 + l-fucose 1-phosphate <-> diphosphate + gdp-l-fucose in the cytosol. fucose-1-phosphate guanylyltransferase (EC 2.7.7.30), encoded by Fpgt.
- atp c10h12n5o13p3 + d-mannose -> proton + adp c10h12n5o10p2 + d-mannose 6-phosphate in the cytosol. hexokinase (D-mannose:ATP) (EC 2.7.1.1, 2.7.1.7), encoded by Gck or Hk1 or Hk2 or Hk3 or Hkdc1.
- d-mannose 6-phosphate <-> d-fructose 6-phosphate in the cytosol. mannose-6-phosphate isomerase (EC 5.3.1.8), encoded by Mpi.
- Uridine 5'-triphosphate + d-fructose 6-phosphate -> proton + d-fructose 1,6-bisphosphate + udp c9h11n2o12p2 in the cytosol. phosphofructokinase (UTP-dependent), encoded by Pfkp or Pfkl or Pfkm or (Pfkp and Pfkl) or (Pfkp and Pfkm) or (Pfkm and Pfkl).
- atp c10h12n5o13p3 + d-fructose 6-phosphate -> proton + adp c10h12n5o10p2 + d fructose 2 6 bisphosphate c6h10o12p2 in the cytosol. 6-phosphofructo-2-kinase (EC 2.7.1.105), encoded by Pfkfb1 or Pfkfb3 or Pfkfb4 or Pfkfb2.
- h2o + d fructose 2 6 bisphosphate c6h10o12p2 -> phosphate + d-fructose 6-phosphate in the cytosol. Fructose-2,6-bisphosphate 2-phosphatase (EC 3.1.3.46), encoded by Pfkfb1 or Pfkfb3 or Pfkfb4 or Pfkfb2 or Tigar.
- d-mannose 1-phosphate <-> d-mannose 6-phosphate in the cytosol. phosphomannomutase (EC 5.4.2.8), encoded by Pmm2 or Pmm1.
- proton + gdp c10h12n5o11p2 + d-mannose 1-phosphate -> phosphate + gdp-d-mannose in the cytosol. mannose-1-phosphate guanylyltransferase (GDP) (EC 2.7.7.22), encoded by Gmppa or Gmppb.
- gdp-d-mannose -> h2o + gdp-4-dehydro-6-deoxy-d-mannose in the cytosol. GDP-D-mannose dehydratase (EC 4.2.1.47), encoded by Gmds.
- proton + gtp c10h12n5o14p3 + d-mannose 1-phosphate -> diphosphate + gdp-d-mannose in the cytosol. GTP:alpha-D-mannose-1-phosphate guanylyltransferase Fructose and mannose metabolism EC:2.7.7.13, encoded by Gmppa or Gmppb.
- itp c10h11n4o14p3 + d-mannose -> proton + idp c10h11n4o11p2 + d-mannose 6-phosphate in the cytosol. Glycolysis / Glyconeogenesis EC:2.7.1.1, encoded by Hk1 or Hk2 or Hk3.
- datp c10h12n5o12p3 + d-mannose -> proton + dadp c10h12n5o9p2 + d-mannose 6-phosphate in the cytosol. Glycolysis / Glyconeogenesis EC:2.7.1.1, encoded by Hk1 or Hk2 or Hk3.
- proton + nicotinamide adenine dinucleotide phosphate - reduced + d-glucose -> nicotinamide adenine dinucleotide phosphate + Sorbitol in the cytosol. D-sorbitol reductase (EC 1.1.1.19, 1.1.1.2, 1.1.1.21), encoded by Akr1a1 or Akr1b1.
- nicotinamide adenine dinucleotide + Sorbitol -> proton + nicotinamide adenine dinucleotide - reduced + d-fructose in the cytosol. D-sorbitol dehydrogenase (D-fructose producing) (EC 1.1.1.14, 1.1.1.15), encoded by Sord.
- atp c10h12n5o13p3 + d-fructose -> proton + adp c10h12n5o10p2 + d-fructose 6-phosphate in the cytosol. hexokinase (D-fructose:ATP) (EC 2.7.1.1, 2.7.1.4), encoded by Gck or Hk1 or Hk2 or Hk3 or Hkdc1.
- atp c10h12n5o13p3 + d-fructose -> proton + adp c10h12n5o10p2 + d-fructose 1-phosphate in the cytosol. ketohexokinase (EC 2.7.1.3), encoded by Khk.
- d-fructose 1-phosphate <-> dihydroxyacetone phosphate + d-glyceraldehyde in the cytosol. D-Fructose 1-phosphate D-glyceraldehyde-3-phosphate-lyase (EC 4.1.2.13), encoded by Aldoa or Aldob or Aldoc.
- atp c10h12n5o13p3 + d-glyceraldehyde -> proton + adp c10h12n5o10p2 + glyceraldehyde 3-phosphate in the cytosol. triokinase (EC 2.7.1.28), encoded by Tkfc.
- itp c10h11n4o14p3 + d-fructose -> proton + d-fructose 6-phosphate + idp c10h11n4o11p2 in the cytosol. Glycolysis / Glyconeogenesis EC:2.7.1.1, encoded by Hk1 or Hk2 or Hk3.
- datp c10h12n5o12p3 + d-fructose -> proton + d-fructose 6-phosphate + dadp c10h12n5o9p2 in the cytosol. Glycolysis / Glyconeogenesis EC:2.7.1.1, encoded by Hk1 or Hk2 or Hk3.

Genes: Pfkp, Pfkl, Pfkm, Fpgt, Aldoa, Aldob, Aldoc, Pfkfb1, Pfkfb3, Pfkfb4, Pfkfb2, Tigar, Fcsk, Gmds, Gck, Hk1, Hk2, Hk3, Hkdc1, Khk, Gmppa, Gmppb, Mpi, Pmm2, Pmm1, Sord, Akr1a1, Akr1b1, Tkfc

Subsystem: FRUCTOSE AND MANNOSE METABOLISM